AGORA2 Kocuria rhizophila DC2201: Pyrimidine catabolism
Organism: Kocuria rhizophila DC2201
11 reactions and 7 genes.
Reactions are grouped by the subsystem they have in other AGORA2 strains.

reaction | equation | compartment | EC | gene rule | PMID
DCTPAH: dCTP aminohydrolase (dUMP-forming) | dCTP + 2 H2O => dUMP + Ammonium + Diphosphate | cytoplasm | - | g.1142.peg.603 | -
NTD1: 5-Nucleotidase (dUMP) | dUMP + H2O => Deoxyuridine + phosphate | cytoplasm | 3.1.3.5, 3.1.3.89 | g.1142.peg.1852 or g.1142.peg.1893 | -
DUTPDP: DUTP Diphosphatase | dUTP + H2O => dUMP + H+ + Diphosphate | cytoplasm | 3.6.1.-, 3.6.1.23, 3.6.1.9 | g.1142.peg.47 or g.1142.peg.330 | -
NTD2: 5-Nucleotidase (UMP) | H2O + UMP => phosphate + Uridine | cytoplasm | 3.1.3.5 | g.1142.peg.1852 | -
PYNP2r: Pyrimidine-Nucleoside Phosphorylase (Uracil) | phosphate + Uridine <=> alpha-D-Ribose 1-phosphate + uracil | cytoplasm | 2.4.2.2, 2.4.2.3 | g.1142.peg.739 | -
PYNP1r: pyrimidine nucleoside phosphorylase cytosine | cytosine + alpha-D-Ribose 1-phosphate <=> Cytidine + phosphate | cytoplasm | 2.4.2.2 | g.1142.peg.739 | -
CYTD: Cytidine Deaminase | Cytidine + H2O + H+ => Ammonium + Uridine | cytoplasm | 3.5.4.5 | g.1142.peg.603 or g.1142.peg.312 | -
NTD3: 5-Nucleotidase (dCMP) | dCMP + H2O => Deoxycytidine + phosphate | cytoplasm | 3.1.3.5, 3.1.3.89 | g.1142.peg.1852 | -
DCYTD: Deoxycytidine Deaminase | Deoxycytidine + H2O + H+ => Deoxyuridine + Ammonium | cytoplasm | 3.5.4.5 | g.1142.peg.603 or g.1142.peg.312 | -
NTD4: 5-Nucleotidase (CMP) | CMP + H2O => Cytidine + phosphate | cytoplasm | 3.1.3.5, 3.1.3.91 | g.1142.peg.1852 | -
NTD5: 5-Nucleotidase (dTMP) | dTMP + H2O => phosphate + Thymidine | cytoplasm | 3.1.3.35, 3.1.3.5, 3.1.3.89 | g.1142.peg.1852 | -

Genes: g.1142.peg.603, g.1142.peg.312, g.1142.peg.47, g.1142.peg.330, g.1142.peg.1852, g.1142.peg.1893, g.1142.peg.739